AGORA2 Salmonella enterica subsp enterica serovar Virchow str SL491: Alanine and aspartate metabolism
Organism: Salmonella enterica subsp enterica serovar Virchow str SL491
12 reactions and 20 genes.

reaction | equation | compartment | EC | gene rule | PMID
ALAR: Alanine Racemase | L-alanine <=> D-alanine | cytosol | 5.1.1.1 | 465517.1.663.peg or 465517.1.3153.peg | -
ALAALA: D-alanine--D-alanine ligase (EC 6.3.2.4) | 2 D-alanine + ATP => ADP + D-Alanyl-D-alanine + H+ + phosphate | cytosol | 6.3.2.4 | - | -
DAAD: D-Amino acid dehydrogenase | D-alanine + FAD + H2O => FADH2 + Ammonium + Pyruvate | cytosol | 1.4.99.1 | SEV_RS15485 | -
NACASPAH: N-Acetyl-L-Aspartate Amidohydrolase | N-acetyl-L-aspartate(2-) + H2O => Acetate + L-aspartate | cytosol | 3.5.1.15 | SEV_RS18455 | -
ARGSS: Argininosuccinate Synthase | L-aspartate + ATP + L-citrulline => AMP + N(omega)-(L-Arginino)succinate + H+ + Diphosphate | cytosol | 6.3.4.5 | 465517.1.1644_23.peg | -
ARGSL: Argininosuccinate Lyase | N(omega)-(L-Arginino)succinate <=> L-arginine + Fumarate | cytosol | 4.3.2.1 | 465517.1.3805_25.peg or 465517.1.781_26.peg | -
ASNS1: Asparagine Synthase (Glutamine-Hydrolysing) | L-aspartate + ATP + L-glutamine + H2O => AMP + L-asparagine + L-glutamate + H+ + Diphosphate | cytosol | 6.3.5.4 | 465517.1.4355_11.peg | -
ASPNH4L: L Aspartate ammonia ligase ADP forming | L-aspartate + ATP + Ammonium <=> ADP + L-asparagine + H+ + phosphate | cytosol | - | SEV_RS08845 or WP_000442833.1 | -
r0127: L-Asparagine Amidohydrolase / Cyanoamino Acid Metabolism / Nitrogen Metabolism Ec:3.5.1.1 Ec:3.5.1.38 | L-asparagine + H2O => L-aspartate + Ammonium | cytosol | 3.5.1.38 | 465517.1.1338_15.peg or 465517.1.1841_15.peg or 465517.1.3738_16.peg | -
ASNS2: asparagine synthetase | L-aspartate + ATP + Ammonium => AMP + L-asparagine + H+ + Diphosphate | cytosol | 6.3.1.1 | 465517.1.1007.peg | -
ASPT: L-aspartase | L-aspartate => Fumarate + Ammonium | cytosol | 4.3.1.1 | WP_000069440.1 or SEV_RS02740 | -
ASPTA: Aspartate Transaminase | 2-Oxoglutarate + L-aspartate <=> L-glutamate + Oxaloacetate | cytosol | 2.6.1.1 | 465517.1.2172.peg or 465517.1.3368.peg or 465517.1.3409.peg or 465517.1.4050.peg | -

Genes: 465517.1.663.peg, 465517.1.3153.peg, 465517.1.3805_25.peg, 465517.1.781_26.peg, 465517.1.1644_23.peg, 465517.1.4355_11.peg, 465517.1.1007.peg, SEV_RS08845, WP_000442833.1, WP_000069440.1, SEV_RS02740, 465517.1.2172.peg, 465517.1.3368.peg, 465517.1.3409.peg, 465517.1.4050.peg, SEV_RS15485, SEV_RS18455, 465517.1.1338_15.peg, 465517.1.1841_15.peg, 465517.1.3738_16.peg